N_pharaonis_iOG654 (ankueken/SCC): Reactions with no subsystem (part 4 of 5)
Organism: an organism or community that the file does not name
1887 reactions and 196 genes.

1045. Enzyme_GPR_180_Import_Export
   Enzyme_GPR_180 =>
   Genes: unknown gene

1046. Enzyme GPR 181 Import Export
   => Enzyme_GPR_181
   Genes: unknown gene

1047. Enzyme GPR 182 Import Export
   => Enzyme_GPR_182
   Genes: unknown gene

1048. Enzyme_GPR_182_Import_Export
   Enzyme_GPR_182 =>
   Genes: unknown gene

1049. Enzyme GPR 183 Import Export
   => Enzyme_GPR_183
   Genes: unknown gene

1050. Enzyme GPR 184 Import Export
   => Enzyme_GPR_184
   Genes: unknown gene

1051. Enzyme GPR 185 Import Export
   => Enzyme_GPR_185
   Genes: unknown gene

1052. Enzyme_GPR_185_Import_Export
   Enzyme_GPR_185 =>
   Genes: unknown gene

1053. Enzyme GPR 186 Import Export
   => Enzyme_GPR_186
   Genes: unknown gene

1054. Enzyme GPR 187 Import Export
   => Enzyme_GPR_187
   Genes: unknown gene

1055. Enzyme GPR 188 Import Export
   => Enzyme_GPR_188
   Genes: unknown gene

1056. Enzyme GPR 189 Import Export
   => Enzyme_GPR_189
   Genes: unknown gene

1057. Diffusion: (Hydrogen)_k1
   Hydrogen (E) + Enzyme_GPR_189 => Enzyme_GPR_189_complex
   Genes: Empty_grRule_269

1058. Diffusion: (Hydrogen)_k1
   Enzyme_GPR_189_complex => Hydrogen (E) + Enzyme_GPR_189
   Genes: Empty_grRule_269

1059. Free: (Hydrogen)_k2
   Hydrogen (E) + Enzyme_GPR_344 => Enzyme_GPR_344_complex
   Genes: Empty_grRule_408

1060. Free: (Hydrogen)_k1
   Enzyme_GPR_344_complex => Enzyme_GPR_344
   Genes: Empty_grRule_408

1061. Free: (Hydrogen)_k1
   Enzyme_GPR_344 => Enzyme_GPR_344_complex
   Genes: Empty_grRule_408

1062. Free: (Hydrogen)_k2
   Enzyme_GPR_344_complex => Hydrogen (E) + Enzyme_GPR_344
   Genes: Empty_grRule_408

1063. Enzyme_GPR_344_Import_Export
   Enzyme_GPR_344 =>
   Genes: unknown gene

1064. Diffusion: (Hydrogen)_k2
   Hydrogen + Enzyme_GPR_189 => Enzyme_GPR_189_complex
   Genes: Empty_grRule_269

1065. Diffusion: (Hydrogen)_k2
   Enzyme_GPR_189_complex => Hydrogen + Enzyme_GPR_189
   Genes: Empty_grRule_269

1066. Enzyme_GPR_189_Import_Export
   Enzyme_GPR_189 =>
   Genes: unknown gene

1067. Enzyme GPR 190 Import Export
   => Enzyme_GPR_190
   Genes: unknown gene

1068. Enzyme_GPR_190_Import_Export
   Enzyme_GPR_190 =>
   Genes: unknown gene

1069. Enzyme GPR 191 Import Export
   => Enzyme_GPR_191
   Genes: unknown gene

1070. Diffusion: (H2O)_k1
   H2O (E) + Enzyme_GPR_191 => Enzyme_GPR_191_complex
   Genes: Empty_grRule_270

1071. Diffusion: (H2O)_k1
   Enzyme_GPR_191_complex => H2O (E) + Enzyme_GPR_191
   Genes: Empty_grRule_270

1072. Diffusion: (H2O)_k2
   H2O + Enzyme_GPR_191 => Enzyme_GPR_191_complex
   Genes: Empty_grRule_270

1073. Diffusion: (H2O)_k2
   Enzyme_GPR_191_complex => H2O + Enzyme_GPR_191
   Genes: Empty_grRule_270

1074. Enzyme_GPR_191_Import_Export
   Enzyme_GPR_191 =>
   Genes: unknown gene

1075. Enzyme GPR 192 Import Export
   => Enzyme_GPR_192
   Genes: unknown gene

1076. Diffusion: (CO2)_k1
   CO2 (E) + Enzyme_GPR_192 => Enzyme_GPR_192_complex
   Genes: Empty_grRule_271

1077. Diffusion: (CO2)_k1
   Enzyme_GPR_192_complex => CO2 (E) + Enzyme_GPR_192
   Genes: Empty_grRule_271

1078. Diffusion: (CO2)_k2
   CO2 + Enzyme_GPR_192 => Enzyme_GPR_192_complex
   Genes: Empty_grRule_271

1079. Diffusion: (CO2)_k2
   Enzyme_GPR_192_complex => CO2 + Enzyme_GPR_192
   Genes: Empty_grRule_271

1080. Enzyme_GPR_192_Import_Export
   Enzyme_GPR_192 =>
   Genes: unknown gene

1081. Enzyme GPR 193 Import Export
   => Enzyme_GPR_193
   Genes: unknown gene

1082. Enzyme GPR 194 Import Export
   => Enzyme_GPR_194
   Genes: unknown gene

1083. Enzyme_GPR_194_Import_Export
   Enzyme_GPR_194 =>
   Genes: unknown gene

1084. Enzyme GPR 195 Import Export
   => Enzyme_GPR_195
   Genes: unknown gene

1085. Enzyme_GPR_195_Import_Export
   Enzyme_GPR_195 =>
   Genes: unknown gene

1086. Enzyme GPR 196 Import Export
   => Enzyme_GPR_196
   Genes: unknown gene

1087. Reversible-T: (Ammonia)_k1
   NH3 (E) + Enzyme_GPR_196 => Enzyme_GPR_196_complex
   Genes: Empty_grRule_275

1088. Reversible-T: (Ammonia)_k1
   Enzyme_GPR_196_complex => NH3 (E) + Enzyme_GPR_196
   Genes: Empty_grRule_275

1089. Exchange: (NH3)_k2
   NH3 (E) + Enzyme_GPR_303 => Enzyme_GPR_303_complex
   Genes: Empty_grRule_371

1090. Exchange: (NH3)_k1
   Enzyme_GPR_303_complex => Enzyme_GPR_303
   Genes: Empty_grRule_371

1091. Exchange: (NH3)_k1
   Enzyme_GPR_303 => Enzyme_GPR_303_complex
   Genes: Empty_grRule_371

1092. Exchange: (NH3)_k2
   Enzyme_GPR_303_complex => NH3 (E) + Enzyme_GPR_303
   Genes: Empty_grRule_371

1093. Enzyme_GPR_303_Import_Export
   Enzyme_GPR_303 =>
   Genes: unknown gene

1094. Reversible-T: (Ammonia)_k2
   NH3 + Enzyme_GPR_196 => Enzyme_GPR_196_complex
   Genes: Empty_grRule_275

1095. Reversible-T: (Ammonia)_k2
   Enzyme_GPR_196_complex => NH3 + Enzyme_GPR_196
   Genes: Empty_grRule_275

1096. Enzyme_GPR_196_Import_Export
   Enzyme_GPR_196 =>
   Genes: unknown gene

1097. Enzyme GPR 197 Import Export
   => Enzyme_GPR_197
   Genes: unknown gene

1098. Enzyme_GPR_197_Import_Export
   Enzyme_GPR_197 =>
   Genes: unknown gene

1099. Enzyme GPR 198 Import Export
   => Enzyme_GPR_198
   Genes: unknown gene

1100. ABC-T: (D-Ribose)_k1
   H2O + ATP + D-Ribose (E) + Enzyme_GPR_198 => Enzyme_GPR_198_complex
   Genes: Empty_grRule_277

1101. ABC-T: (D-Ribose)_k1
   Enzyme_GPR_198_complex => H2O + ATP + D-Ribose (E) + Enzyme_GPR_198
   Genes: Empty_grRule_277

1102. Exchange: (D-Ribose)_k2
   D-Ribose (E) + Enzyme_GPR_459 => Enzyme_GPR_459_complex
   Genes: Empty_grRule_511

1103. Exchange: (D-Ribose)_k1
   Enzyme_GPR_459_complex => Enzyme_GPR_459
   Genes: Empty_grRule_511

1104. Exchange: (D-Ribose)_k1
   Enzyme_GPR_459 => Enzyme_GPR_459_complex
   Genes: Empty_grRule_511

1105. Exchange: (D-Ribose)_k2
   Enzyme_GPR_459_complex => D-Ribose (E) + Enzyme_GPR_459
   Genes: Empty_grRule_511

1106. Enzyme_GPR_459_Import_Export
   Enzyme_GPR_459 =>
   Genes: unknown gene

1107. Enzyme_GPR_198_Import_Export
   Enzyme_GPR_198 =>
   Genes: unknown gene

1108. ABC-T: (D-Ribose)_k2
   Enzyme_GPR_198_complex => D-Ribose + ADP + Orthophosphate + H+ + Enzyme_GPR_198
   Genes: Empty_grRule_277

1109. Enzyme GPR 199 Import Export
   => Enzyme_GPR_199
   Genes: unknown gene

1110. Enzyme GPR 200 Import Export
   => Enzyme_GPR_200
   Genes: unknown gene

1111. Enzyme GPR 201 Import Export
   => Enzyme_GPR_201
   Genes: unknown gene

1112. Enzyme_GPR_201_Import_Export
   Enzyme_GPR_201 =>
   Genes: unknown gene

1113. Enzyme GPR 202 Import Export
   => Enzyme_GPR_202
   Genes: unknown gene

1114. Enzyme GPR 203 Import Export
   => Enzyme_GPR_203
   Genes: unknown gene

1115. Enzyme GPR 204 Import Export
   => Enzyme_GPR_204
   Genes: unknown gene

1116. Enzyme GPR 205 Import Export
   => Enzyme_GPR_205
   Genes: unknown gene

1117. Enzyme GPR 206 Import Export
   => Enzyme_GPR_206
   Genes: unknown gene

1118. Enzyme_GPR_206_Import_Export
   Enzyme_GPR_206 =>
   Genes: unknown gene

1119. Enzyme GPR 207 Import Export
   => Enzyme_GPR_207
   Genes: unknown gene

1120. Enzyme_GPR_207_Import_Export
   Enzyme_GPR_207 =>
   Genes: unknown gene

1121. Enzyme GPR 208 Import Export
   => Enzyme_GPR_208
   Genes: unknown gene

1122. Enzyme GPR 209 Import Export
   => Enzyme_GPR_209
   Genes: unknown gene

1123. Enzyme GPR 210 Import Export
   => Enzyme_GPR_210
   Genes: unknown gene

1124. Enzyme GPR 211 Import Export
   => Enzyme_GPR_211
   Genes: unknown gene

1125. Enzyme GPR 212 Import Export
   => Enzyme_GPR_212
   Genes: unknown gene

1126. Enzyme_GPR_212_Import_Export
   Enzyme_GPR_212 =>
   Genes: unknown gene

1127. Enzyme GPR 213 Import Export
   => Enzyme_GPR_213
   Genes: unknown gene

1128. Enzyme GPR 214 Import Export
   => Enzyme_GPR_214
   Genes: unknown gene

1129. Enzyme_GPR_214_Import_Export
   Enzyme_GPR_214 =>
   Genes: unknown gene

1130. Enzyme GPR 215 Import Export
   => Enzyme_GPR_215
   Genes: unknown gene

1131. Enzyme GPR 216 Import Export
   => Enzyme_GPR_216
   Genes: unknown gene

1132. Enzyme_GPR_216_Import_Export
   Enzyme_GPR_216 =>
   Genes: unknown gene

1133. Enzyme GPR 217 Import Export
   => Enzyme_GPR_217
   Genes: unknown gene

1134. Enzyme_GPR_217_Import_Export
   Enzyme_GPR_217 =>
   Genes: unknown gene

1135. Enzyme GPR 218 Import Export
   => Enzyme_GPR_218
   Genes: unknown gene

1136. Enzyme_GPR_218_Import_Export
   Enzyme_GPR_218 =>
   Genes: unknown gene

1137. Enzyme GPR 219 Import Export
   => Enzyme_GPR_219
   Genes: unknown gene

1138. Enzyme_GPR_219_Import_Export
   Enzyme_GPR_219 =>
   Genes: unknown gene

1139. Enzyme GPR 220 Import Export
   => Enzyme_GPR_220
   Genes: unknown gene

1140. Enzyme_GPR_220_Import_Export
   Enzyme_GPR_220 =>
   Genes: unknown gene

1141. Enzyme GPR 221 Import Export
   => Enzyme_GPR_221
   Genes: unknown gene

1142. Enzyme_GPR_221_Import_Export
   Enzyme_GPR_221 =>
   Genes: unknown gene

1143. Enzyme GPR 222 Import Export
   => Enzyme_GPR_222
   Genes: unknown gene

1144. Enzyme_GPR_222_Import_Export
   Enzyme_GPR_222 =>
   Genes: unknown gene

1145. Enzyme GPR 223 Import Export
   => Enzyme_GPR_223
   Genes: unknown gene

1146. Enzyme_GPR_223_Import_Export
   Enzyme_GPR_223 =>
   Genes: unknown gene

1147. Enzyme GPR 224 Import Export
   => Enzyme_GPR_224
   Genes: unknown gene

1148. Enzyme_GPR_224_Import_Export
   Enzyme_GPR_224 =>
   Genes: unknown gene

1149. Enzyme GPR 225 Import Export
   => Enzyme_GPR_225
   Genes: unknown gene

1150. Enzyme_GPR_225_Import_Export
   Enzyme_GPR_225 =>
   Genes: unknown gene

1151. Enzyme GPR 226 Import Export
   => Enzyme_GPR_226
   Genes: unknown gene

1152. Enzyme_GPR_226_Import_Export
   Enzyme_GPR_226 =>
   Genes: unknown gene

1153. Enzyme GPR 227 Import Export
   => Enzyme_GPR_227
   Genes: unknown gene

1154. Enzyme_GPR_227_Import_Export
   Enzyme_GPR_227 =>
   Genes: unknown gene

1155. Enzyme GPR 228 Import Export
   => Enzyme_GPR_228
   Genes: unknown gene

1156. Enzyme_GPR_228_Import_Export
   Enzyme_GPR_228 =>
   Genes: unknown gene

1157. Enzyme GPR 229 Import Export
   => Enzyme_GPR_229
   Genes: unknown gene

1158. Enzyme GPR 230 Import Export
   => Enzyme_GPR_230
   Genes: unknown gene

1159. Enzyme_GPR_230_Import_Export
   Enzyme_GPR_230 =>
   Genes: unknown gene

1160. Enzyme GPR 231 Import Export
   => Enzyme_GPR_231
   Genes: unknown gene

1161. Diffusion: (Formate)_k1
   Formate + Enzyme_GPR_231 => Enzyme_GPR_231_complex
   Genes: Empty_grRule_306

1162. Diffusion: (Formate)_k1
   Enzyme_GPR_231_complex => Formate + Enzyme_GPR_231
   Genes: Empty_grRule_306

1163. Enzyme_GPR_231_Import_Export
   Enzyme_GPR_231 =>
   Genes: unknown gene

1164. Diffusion: (Formate)_k2
   Enzyme_GPR_231_complex => Formate (E) + Enzyme_GPR_231
   Genes: Empty_grRule_306

1165. Enzyme GPR 232 Import Export
   => Enzyme_GPR_232
   Genes: unknown gene

1166. ABC-T: (D-Galactose)_k1
   H2O + ATP + D-Galactose (E) + Enzyme_GPR_232 => Enzyme_GPR_232_complex
   Genes: Empty_grRule_307

1167. ABC-T: (D-Galactose)_k1
   Enzyme_GPR_232_complex => H2O + ATP + D-Galactose (E) + Enzyme_GPR_232
   Genes: Empty_grRule_307

1168. Exchange: (D-Galactose)_k2
   D-Galactose (E) + Enzyme_GPR_378 => Enzyme_GPR_378_complex
   Genes: Empty_grRule_439

1169. Exchange: (D-Galactose)_k1
   Enzyme_GPR_378_complex => Enzyme_GPR_378
   Genes: Empty_grRule_439

1170. Exchange: (D-Galactose)_k1
   Enzyme_GPR_378 => Enzyme_GPR_378_complex
   Genes: Empty_grRule_439

1171. Exchange: (D-Galactose)_k2
   Enzyme_GPR_378_complex => D-Galactose (E) + Enzyme_GPR_378
   Genes: Empty_grRule_439

1172. Enzyme_GPR_378_Import_Export
   Enzyme_GPR_378 =>
   Genes: unknown gene

1173. Enzyme_GPR_232_Import_Export
   Enzyme_GPR_232 =>
   Genes: unknown gene

1174. ABC-T: (D-Galactose)_k2
   Enzyme_GPR_232_complex => D-Galactose + ADP + Orthophosphate + H+ + Enzyme_GPR_232
   Genes: Empty_grRule_307

1175. Enzyme GPR 233 Import Export
   => Enzyme_GPR_233
   Genes: unknown gene

1176. Enzyme GPR 234 Import Export
   => Enzyme_GPR_234
   Genes: unknown gene

1177. Enzyme_GPR_234_Import_Export
   Enzyme_GPR_234 =>
   Genes: unknown gene

1178. Enzyme GPR 235 Import Export
   => Enzyme_GPR_235
   Genes: unknown gene

1179. Enzyme_GPR_235_Import_Export
   Enzyme_GPR_235 =>
   Genes: unknown gene

1180. Enzyme GPR 236 Import Export
   => Enzyme_GPR_236
   Genes: unknown gene

1181. MJ1249 homolog reaction_k1
   NAD+ + Compound I + Enzyme_GPR_236 => Enzyme_GPR_236_complex
   Genes: Empty_grRule_310

1182. MJ1249 homolog reaction_k1
   Enzyme_GPR_236_complex => NAD+ + Compound I + Enzyme_GPR_236
   Genes: Empty_grRule_310

1183. Enzyme_GPR_236_Import_Export
   Enzyme_GPR_236 =>
   Genes: unknown gene

1184. MJ1249 homolog reaction_k2
   Enzyme_GPR_236_complex => NADH + 2-Amino-3,7-dideoxy-D-threo-hept-6-ulosonic acid + Enzyme_GPR_236
   Genes: Empty_grRule_310

1185. MJ1249 homolog reaction_k1
   H2O + NAD+ + 2-Amino-3,7-dideoxy-D-threo-hept-6-ulosonic acid + Enzyme_GPR_433 => Enzyme_GPR_433_complex
   Genes: Empty_grRule_489

1186. MJ1249 homolog reaction_k1
   Enzyme_GPR_433_complex => H2O + NAD+ + 2-Amino-3,7-dideoxy-D-threo-hept-6-ulosonic acid + Enzyme_GPR_433
   Genes: Empty_grRule_489

1187. Enzyme_GPR_433_Import_Export
   Enzyme_GPR_433 =>
   Genes: unknown gene

1188. MJ1249 homolog reaction_k2
   Enzyme_GPR_433_complex => NH3 + NADH + 3-Dehydroquinate + H+ + Enzyme_GPR_433
   Genes: Empty_grRule_489

1189. Enzyme GPR 237 Import Export
   => Enzyme_GPR_237
   Genes: unknown gene

1190. Enzyme_GPR_237_Import_Export
   Enzyme_GPR_237 =>
   Genes: unknown gene

1191. Enzyme GPR 238 Import Export
   => Enzyme_GPR_238
   Genes: unknown gene

1192. ABC-T: (Cobamide Coenzyme)_k1
   H2O + ATP + Cobamide coenzyme (E) + Enzyme_GPR_238 => Enzyme_GPR_238_complex
   Genes: Empty_grRule_312

1193. ABC-T: (Cobamide Coenzyme)_k1
   Enzyme_GPR_238_complex => H2O + ATP + Cobamide coenzyme (E) + Enzyme_GPR_238
   Genes: Empty_grRule_312

1194. Exchange: (Cobalamide Coenzyme)_k2
   Cobamide coenzyme (E) + Enzyme_GPR_345 => Enzyme_GPR_345_complex
   Genes: Empty_grRule_409

1195. Exchange: (Cobalamide Coenzyme)_k1
   Enzyme_GPR_345_complex => Enzyme_GPR_345
   Genes: Empty_grRule_409

1196. Exchange: (Cobalamide Coenzyme)_k1
   Enzyme_GPR_345 => Enzyme_GPR_345_complex
   Genes: Empty_grRule_409

1197. Exchange: (Cobalamide Coenzyme)_k2
   Enzyme_GPR_345_complex => Cobamide coenzyme (E) + Enzyme_GPR_345
   Genes: Empty_grRule_409

1198. Enzyme_GPR_345_Import_Export
   Enzyme_GPR_345 =>
   Genes: unknown gene

1199. Enzyme_GPR_238_Import_Export
   Enzyme_GPR_238 =>
   Genes: unknown gene

1200. ABC-T: (Cobamide Coenzyme)_k2
   Enzyme_GPR_238_complex => ADP + Orthophosphate + Cobamide coenzyme + H+ + Enzyme_GPR_238
   Genes: Empty_grRule_312

1201. Enzyme GPR 239 Import Export
   => Enzyme_GPR_239
   Genes: unknown gene

1202. Enzyme_GPR_239_Import_Export
   Enzyme_GPR_239 =>
   Genes: unknown gene

1203. Enzyme GPR 240 Import Export
   => Enzyme_GPR_240
   Genes: unknown gene

1204. Enzyme_GPR_240_Import_Export
   Enzyme_GPR_240 =>
   Genes: unknown gene

1205. Enzyme GPR 241 Import Export
   => Enzyme_GPR_241
   Genes: unknown gene

1206. Enzyme_GPR_241_Import_Export
   Enzyme_GPR_241 =>
   Genes: unknown gene

1207. Enzyme GPR 242 Import Export
   => Enzyme_GPR_242
   Genes: unknown gene

1208. Enzyme_GPR_242_Import_Export
   Enzyme_GPR_242 =>
   Genes: unknown gene

1209. Enzyme GPR 243 Import Export
   => Enzyme_GPR_243
   Genes: unknown gene

1210. Nicotinate-nucleotide:dimethylbenzimidazole_k1
   Dimethylbenzimidazole + Enzyme_GPR_243 => Enzyme_GPR_243_complex
   Genes: Empty_grRule_317

1211. Nicotinate-nucleotide:dimethylbenzimidazole_k1
   Enzyme_GPR_243_complex => Dimethylbenzimidazole + Enzyme_GPR_243
   Genes: Empty_grRule_317

1212. Nicotinate-nucleotide:dimethylbenzimidazole_k2
   Riboflavin + Enzyme_GPR_243 => Enzyme_GPR_243_complex
   Genes: Empty_grRule_317

1213. Nicotinate-nucleotide:dimethylbenzimidazole_k2
   Enzyme_GPR_243_complex => Riboflavin + Enzyme_GPR_243
   Genes: Empty_grRule_317

1214. Enzyme_GPR_243_Import_Export
   Enzyme_GPR_243 =>
   Genes: unknown gene

1215. Enzyme GPR 244 Import Export
   => Enzyme_GPR_244
   Genes: unknown gene

1216. Enzyme_GPR_244_Import_Export
   Enzyme_GPR_244 =>
   Genes: unknown gene

1217. Enzyme GPR 245 Import Export
   => Enzyme_GPR_245
   Genes: unknown gene

1218. Enzyme_GPR_245_Import_Export
   Enzyme_GPR_245 =>
   Genes: unknown gene

1219. Enzyme GPR 246 Import Export
   => Enzyme_GPR_246
   Genes: unknown gene

1220. Enzyme_GPR_246_Import_Export
   Enzyme_GPR_246 =>
   Genes: unknown gene

1221. Enzyme GPR 247 Import Export
   => Enzyme_GPR_247
   Genes: unknown gene

1222. Enzyme_GPR_247_Import_Export
   Enzyme_GPR_247 =>
   Genes: unknown gene

1223. Enzyme GPR 248 Import Export
   => Enzyme_GPR_248
   Genes: unknown gene

1224. Enzyme_GPR_248_Import_Export
   Enzyme_GPR_248 =>
   Genes: unknown gene

1225. Enzyme GPR 249 Import Export
   => Enzyme_GPR_249
   Genes: unknown gene

1226. Enzyme_GPR_249_Import_Export
   Enzyme_GPR_249 =>
   Genes: unknown gene

1227. Enzyme GPR 250 Import Export
   => Enzyme_GPR_250
   Genes: unknown gene

1228. Enzyme_GPR_250_Import_Export
   Enzyme_GPR_250 =>
   Genes: unknown gene

1229. Enzyme GPR 251 Import Export
   => Enzyme_GPR_251
   Genes: unknown gene

1230. Enzyme_GPR_251_Import_Export
   Enzyme_GPR_251 =>
   Genes: unknown gene

1231. Enzyme GPR 252 Import Export
   => Enzyme_GPR_252
   Genes: unknown gene

1232. Enzyme_GPR_252_Import_Export
   Enzyme_GPR_252 =>
   Genes: unknown gene

1233. Enzyme GPR 253 Import Export
   => Enzyme_GPR_253
   Genes: unknown gene

1234. Enzyme_GPR_253_Import_Export
   Enzyme_GPR_253 =>
   Genes: unknown gene

1235. Enzyme GPR 254 Import Export
   => Enzyme_GPR_254
   Genes: unknown gene

1236. Enzyme_GPR_254_Import_Export
   Enzyme_GPR_254 =>
   Genes: unknown gene

1237. Enzyme GPR 255 Import Export
   => Enzyme_GPR_255
   Genes: unknown gene

1238. Enzyme_GPR_255_Import_Export
   Enzyme_GPR_255 =>
   Genes: unknown gene

1239. Enzyme GPR 256 Import Export
   => Enzyme_GPR_256
   Genes: unknown gene

1240. Enzyme_GPR_256_Import_Export
   Enzyme_GPR_256 =>
   Genes: unknown gene

1241. Enzyme GPR 257 Import Export
   => Enzyme_GPR_257
   Genes: unknown gene

1242. Enzyme_GPR_257_Import_Export
   Enzyme_GPR_257 =>
   Genes: unknown gene

1243. Enzyme GPR 258 Import Export
   => Enzyme_GPR_258
   Genes: unknown gene

1244. Enzyme_GPR_258_Import_Export
   Enzyme_GPR_258 =>
   Genes: unknown gene

1245. Enzyme GPR 259 Import Export
   => Enzyme_GPR_259
   Genes: unknown gene

1246. Enzyme_GPR_259_Import_Export
   Enzyme_GPR_259 =>
   Genes: unknown gene

1247. Enzyme GPR 260 Import Export
   => Enzyme_GPR_260
   Genes: unknown gene

1248. Enzyme_GPR_260_Import_Export
   Enzyme_GPR_260 =>
   Genes: unknown gene

1249. Enzyme GPR 261 Import Export
   => Enzyme_GPR_261
   Genes: unknown gene

1250. Enzyme_GPR_261_Import_Export
   Enzyme_GPR_261 =>
   Genes: unknown gene

1251. Enzyme GPR 262 Import Export
   => Enzyme_GPR_262
   Genes: unknown gene

1252. Enzyme_GPR_262_Import_Export
   Enzyme_GPR_262 =>
   Genes: unknown gene

1253. Enzyme GPR 263 Import Export
   => Enzyme_GPR_263
   Genes: unknown gene

1254. Enzyme_GPR_263_Import_Export
   Enzyme_GPR_263 =>
   Genes: unknown gene

1255. Enzyme GPR 264 Import Export
   => Enzyme_GPR_264
   Genes: unknown gene

1256. Enzyme_GPR_264_Import_Export
   Enzyme_GPR_264 =>
   Genes: unknown gene

1257. Enzyme GPR 265 Import Export
   => Enzyme_GPR_265
   Genes: unknown gene

1258. Enzyme_GPR_265_Import_Export
   Enzyme_GPR_265 =>
   Genes: unknown gene

1259. Enzyme GPR 266 Import Export
   => Enzyme_GPR_266
   Genes: unknown gene

1260. Enzyme_GPR_266_Import_Export
   Enzyme_GPR_266 =>
   Genes: unknown gene

1261. Enzyme GPR 267 Import Export
   => Enzyme_GPR_267
   Genes: unknown gene

1262. Enzyme_GPR_267_Import_Export
   Enzyme_GPR_267 =>
   Genes: unknown gene

1263. Enzyme GPR 268 Import Export
   => Enzyme_GPR_268
   Genes: unknown gene

1264. Enzyme_GPR_268_Import_Export
   Enzyme_GPR_268 =>
   Genes: unknown gene

1265. Enzyme GPR 269 Import Export
   => Enzyme_GPR_269
   Genes: unknown gene

1266. Enzyme_GPR_269_Import_Export
   Enzyme_GPR_269 =>
   Genes: unknown gene

1267. Enzyme GPR 270 Import Export
   => Enzyme_GPR_270
   Genes: unknown gene

1268. Enzyme_GPR_270_Import_Export
   Enzyme_GPR_270 =>
   Genes: unknown gene

1269. Enzyme GPR 271 Import Export
   => Enzyme_GPR_271
   Genes: unknown gene

1270. Enzyme_GPR_271_Import_Export
   Enzyme_GPR_271 =>
   Genes: unknown gene

1271. Enzyme GPR 272 Import Export
   => Enzyme_GPR_272
   Genes: unknown gene

1272. Enzyme_GPR_272_Import_Export
   Enzyme_GPR_272 =>
   Genes: unknown gene

1273. Enzyme GPR 273 Import Export
   => Enzyme_GPR_273
   Genes: unknown gene

1274. Enzyme_GPR_273_Import_Export
   Enzyme_GPR_273 =>
   Genes: unknown gene

1275. Enzyme GPR 274 Import Export
   => Enzyme_GPR_274
   Genes: unknown gene

1276. Enzyme_GPR_274_Import_Export
   Enzyme_GPR_274 =>
   Genes: unknown gene

1277. Enzyme GPR 275 Import Export
   => Enzyme_GPR_275
   Genes: unknown gene

1278. Enzyme_GPR_275_Import_Export
   Enzyme_GPR_275 =>
   Genes: unknown gene

1279. Enzyme GPR 276 Import Export
   => Enzyme_GPR_276
   Genes: unknown gene

1280. Enzyme_GPR_276_Import_Export
   Enzyme_GPR_276 =>
   Genes: unknown gene

1281. Enzyme GPR 277 Import Export
   => Enzyme_GPR_277
   Genes: unknown gene

1282. Enzyme_GPR_277_Import_Export
   Enzyme_GPR_277 =>
   Genes: unknown gene

1283. Enzyme GPR 278 Import Export
   => Enzyme_GPR_278
   Genes: unknown gene

1284. Enzyme_GPR_278_Import_Export
   Enzyme_GPR_278 =>
   Genes: unknown gene

1285. Enzyme GPR 279 Import Export
   => Enzyme_GPR_279
   Genes: unknown gene

1286. Enzyme_GPR_279_Import_Export
   Enzyme_GPR_279 =>
   Genes: unknown gene

1287. Enzyme GPR 280 Import Export
   => Enzyme_GPR_280
   Genes: unknown gene

1288. Enzyme_GPR_280_Import_Export
   Enzyme_GPR_280 =>
   Genes: unknown gene

1289. Enzyme GPR 281 Import Export
   => Enzyme_GPR_281
   Genes: unknown gene

1290. Enzyme_GPR_281_Import_Export
   Enzyme_GPR_281 =>
   Genes: unknown gene

1291. Enzyme GPR 282 Import Export
   => Enzyme_GPR_282
   Genes: unknown gene

1292. Enzyme_GPR_282_Import_Export
   Enzyme_GPR_282 =>
   Genes: unknown gene

1293. Enzyme GPR 283 Import Export
   => Enzyme_GPR_283
   Genes: unknown gene

1294. Enzyme_GPR_283_Import_Export
   Enzyme_GPR_283 =>
   Genes: unknown gene

1295. Enzyme GPR 284 Import Export
   => Enzyme_GPR_284
   Genes: unknown gene

1296. Enzyme_GPR_284_Import_Export
   Enzyme_GPR_284 =>
   Genes: unknown gene

1297. Enzyme GPR 285 Import Export
   => Enzyme_GPR_285
   Genes: unknown gene

1298. Enzyme_GPR_285_Import_Export
   Enzyme_GPR_285 =>
   Genes: unknown gene

1299. Enzyme GPR 286 Import Export
   => Enzyme_GPR_286
   Genes: unknown gene

1300. Enzyme_GPR_286_Import_Export
   Enzyme_GPR_286 =>
   Genes: unknown gene

1301. Enzyme GPR 287 Import Export
   => Enzyme_GPR_287
   Genes: unknown gene

1302. Enzyme_GPR_287_Import_Export
   Enzyme_GPR_287 =>
   Genes: unknown gene

1303. Enzyme GPR 288 Import Export
   => Enzyme_GPR_288
   Genes: unknown gene

1304. Enzyme_GPR_288_Import_Export
   Enzyme_GPR_288 =>
   Genes: unknown gene

1305. Enzyme GPR 289 Import Export
   => Enzyme_GPR_289
   Genes: unknown gene

1306. Enzyme_GPR_289_Import_Export
   Enzyme_GPR_289 =>
   Genes: unknown gene

1307. Enzyme GPR 290 Import Export
   => Enzyme_GPR_290
   Genes: unknown gene

1308. Enzyme_GPR_290_Import_Export
   Enzyme_GPR_290 =>
   Genes: unknown gene

1309. Enzyme GPR 291 Import Export
   => Enzyme_GPR_291
   Genes: unknown gene

1310. Enzyme_GPR_291_Import_Export
   Enzyme_GPR_291 =>
   Genes: unknown gene

1311. Enzyme GPR 292 Import Export
   => Enzyme_GPR_292
   Genes: unknown gene

1312. Enzyme_GPR_292_Import_Export
   Enzyme_GPR_292 =>
   Genes: unknown gene

1313. Enzyme GPR 293 Import Export
   => Enzyme_GPR_293
   Genes: unknown gene

1314. Enzyme_GPR_293_Import_Export
   Enzyme_GPR_293 =>
   Genes: unknown gene

1315. Enzyme GPR 294 Import Export
   => Enzyme_GPR_294
   Genes: unknown gene

1316. Enzyme_GPR_294_Import_Export
   Enzyme_GPR_294 =>
   Genes: unknown gene

1317. Enzyme GPR 295 Import Export
   => Enzyme_GPR_295
   Genes: unknown gene

1318. Enzyme_GPR_295_Import_Export
   Enzyme_GPR_295 =>
   Genes: unknown gene

1319. Enzyme GPR 296 Import Export
   => Enzyme_GPR_296
   Genes: unknown gene

1320. Enzyme_GPR_296_Import_Export
   Enzyme_GPR_296 =>
   Genes: unknown gene

1321. Enzyme GPR 297 Import Export
   => Enzyme_GPR_297
   Genes: unknown gene

1322. Enzyme_GPR_297_Import_Export
   Enzyme_GPR_297 =>
   Genes: unknown gene

1323. Enzyme GPR 298 Import Export
   => Enzyme_GPR_298
   Genes: unknown gene

1324. Enzyme_GPR_298_Import_Export
   Enzyme_GPR_298 =>
   Genes: unknown gene

1325. Enzyme GPR 299 Import Export
   => Enzyme_GPR_299
   Genes: unknown gene

1326. Enzyme_GPR_299_Import_Export
   Enzyme_GPR_299 =>
   Genes: unknown gene

1327. Enzyme GPR 300 Import Export
   => Enzyme_GPR_300
   Genes: unknown gene

1328. Enzyme_GPR_300_Import_Export
   Enzyme_GPR_300 =>
   Genes: unknown gene

1329. Enzyme GPR 301 Import Export
   => Enzyme_GPR_301
   Genes: unknown gene

1330. Enzyme_GPR_301_Import_Export
   Enzyme_GPR_301 =>
   Genes: unknown gene

1331. Enzyme GPR 302 Import Export
   => Enzyme_GPR_302
   Genes: unknown gene

1332. Enzyme_GPR_302_Import_Export
   Enzyme_GPR_302 =>
   Genes: unknown gene

1333. Enzyme GPR 303 Import Export
   => Enzyme_GPR_303
   Genes: unknown gene

1334. Enzyme GPR 304 Import Export
   => Enzyme_GPR_304
   Genes: unknown gene

1335. Enzyme GPR 305 Import Export
   => Enzyme_GPR_305
   Genes: unknown gene

1336. Enzyme_GPR_305_Import_Export
   Enzyme_GPR_305 =>
   Genes: unknown gene

1337. Enzyme GPR 306 Import Export
   => Enzyme_GPR_306
   Genes: unknown gene

1338. Enzyme GPR 307 Import Export
   => Enzyme_GPR_307
   Genes: unknown gene

1339. Enzyme_GPR_307_Import_Export
   Enzyme_GPR_307 =>
   Genes: unknown gene

1340. Enzyme GPR 308 Import Export
   => Enzyme_GPR_308
   Genes: unknown gene

1341. Enzyme_GPR_308_Import_Export
   Enzyme_GPR_308 =>
   Genes: unknown gene

1342. Enzyme GPR 309 Import Export
   => Enzyme_GPR_309
   Genes: unknown gene

1343. Enzyme_GPR_309_Import_Export
   Enzyme_GPR_309 =>
   Genes: unknown gene

1344. Enzyme GPR 310 Import Export
   => Enzyme_GPR_310
   Genes: unknown gene

1345. Enzyme_GPR_310_Import_Export
   Enzyme_GPR_310 =>
   Genes: unknown gene

1346. Enzyme GPR 311 Import Export
   => Enzyme_GPR_311
   Genes: unknown gene

1347. Enzyme_GPR_311_Import_Export
   Enzyme_GPR_311 =>
   Genes: unknown gene

1348. Enzyme GPR 312 Import Export
   => Enzyme_GPR_312
   Genes: unknown gene

1349. Enzyme_GPR_312_Import_Export
   Enzyme_GPR_312 =>
   Genes: unknown gene

1350. Enzyme GPR 313 Import Export
   => Enzyme_GPR_313
   Genes: unknown gene

1351. Enzyme_GPR_313_Import_Export
   Enzyme_GPR_313 =>
   Genes: unknown gene

1352. Enzyme GPR 314 Import Export
   => Enzyme_GPR_314
   Genes: unknown gene

1353. Enzyme_GPR_314_Import_Export
   Enzyme_GPR_314 =>
   Genes: unknown gene

1354. Enzyme GPR 315 Import Export
   => Enzyme_GPR_315
   Genes: unknown gene

1355. Enzyme GPR 316 Import Export
   => Enzyme_GPR_316
   Genes: unknown gene

1356. Enzyme_GPR_316_Import_Export
   Enzyme_GPR_316 =>
   Genes: unknown gene

1357. Enzyme GPR 317 Import Export
   => Enzyme_GPR_317
   Genes: unknown gene

1358. Enzyme_GPR_317_Import_Export
   Enzyme_GPR_317 =>
   Genes: unknown gene

1359. Enzyme GPR 318 Import Export
   => Enzyme_GPR_318
   Genes: unknown gene

1360. Enzyme_GPR_318_Import_Export
   Enzyme_GPR_318 =>
   Genes: unknown gene

1361. Enzyme GPR 319 Import Export
   => Enzyme_GPR_319
   Genes: unknown gene

1362. Enzyme_GPR_319_Import_Export
   Enzyme_GPR_319 =>
   Genes: unknown gene

1363. Enzyme GPR 320 Import Export
   => Enzyme_GPR_320
   Genes: unknown gene

1364. Enzyme_GPR_320_Import_Export
   Enzyme_GPR_320 =>
   Genes: unknown gene

1365. Enzyme GPR 321 Import Export
   => Enzyme_GPR_321
   Genes: unknown gene

1366. Enzyme_GPR_321_Import_Export
   Enzyme_GPR_321 =>
   Genes: unknown gene

1367. Enzyme GPR 322 Import Export
   => Enzyme_GPR_322
   Genes: unknown gene

1368. Enzyme GPR 323 Import Export
   => Enzyme_GPR_323
   Genes: unknown gene

1369. Enzyme_GPR_323_Import_Export
   Enzyme_GPR_323 =>
   Genes: unknown gene

1370. Enzyme GPR 324 Import Export
   => Enzyme_GPR_324
   Genes: unknown gene

1371. Enzyme_GPR_324_Import_Export
   Enzyme_GPR_324 =>
   Genes: unknown gene

1372. Enzyme GPR 325 Import Export
   => Enzyme_GPR_325
   Genes: unknown gene

1373. Enzyme_GPR_325_Import_Export
   Enzyme_GPR_325 =>
   Genes: unknown gene

1374. Enzyme GPR 326 Import Export
   => Enzyme_GPR_326
   Genes: unknown gene

1375. Enzyme_GPR_326_Import_Export
   Enzyme_GPR_326 =>
   Genes: unknown gene

1376. Enzyme GPR 327 Import Export
   => Enzyme_GPR_327
   Genes: unknown gene

1377. Enzyme_GPR_327_Import_Export
   Enzyme_GPR_327 =>
   Genes: unknown gene

1378. Enzyme GPR 328 Import Export
   => Enzyme_GPR_328
   Genes: unknown gene

1379. Enzyme_GPR_328_Import_Export
   Enzyme_GPR_328 =>
   Genes: unknown gene

1380. Enzyme GPR 329 Import Export
   => Enzyme_GPR_329
   Genes: unknown gene

1381. Enzyme_GPR_329_Import_Export
   Enzyme_GPR_329 =>
   Genes: unknown gene

1382. Enzyme GPR 330 Import Export
   => Enzyme_GPR_330
   Genes: unknown gene

1383. Enzyme_GPR_330_Import_Export
   Enzyme_GPR_330 =>
   Genes: unknown gene

1384. Enzyme GPR 331 Import Export
   => Enzyme_GPR_331
   Genes: unknown gene

1385. Enzyme_GPR_331_Import_Export
   Enzyme_GPR_331 =>
   Genes: unknown gene

1386. Enzyme GPR 332 Import Export
   => Enzyme_GPR_332
   Genes: unknown gene

1387. Enzyme_GPR_332_Import_Export
   Enzyme_GPR_332 =>
   Genes: unknown gene

1388. Enzyme GPR 333 Import Export
   => Enzyme_GPR_333
   Genes: unknown gene

1389. Enzyme_GPR_333_Import_Export
   Enzyme_GPR_333 =>
   Genes: unknown gene

1390. Enzyme GPR 334 Import Export
   => Enzyme_GPR_334
   Genes: unknown gene

1391. Enzyme_GPR_334_Import_Export
   Enzyme_GPR_334 =>
   Genes: unknown gene

1392. Enzyme GPR 335 Import Export
   => Enzyme_GPR_335
   Genes: unknown gene

1393. Enzyme_GPR_335_Import_Export
   Enzyme_GPR_335 =>
   Genes: unknown gene

1394. Enzyme GPR 336 Import Export
   => Enzyme_GPR_336
   Genes: unknown gene

1395. Enzyme_GPR_336_Import_Export
   Enzyme_GPR_336 =>
   Genes: unknown gene

1396. Enzyme GPR 337 Import Export
   => Enzyme_GPR_337
   Genes: unknown gene

1397. Enzyme_GPR_337_Import_Export
   Enzyme_GPR_337 =>
   Genes: unknown gene

1398. Enzyme GPR 338 Import Export
   => Enzyme_GPR_338
   Genes: unknown gene

1399. Enzyme GPR 339 Import Export
   => Enzyme_GPR_339
   Genes: unknown gene

1400. Enzyme_GPR_339_Import_Export
   Enzyme_GPR_339 =>
   Genes: unknown gene

1401. Enzyme GPR 340 Import Export
   => Enzyme_GPR_340
   Genes: unknown gene

1402. Enzyme_GPR_340_Import_Export
   Enzyme_GPR_340 =>
   Genes: unknown gene

1403. Enzyme GPR 341 Import Export
   => Enzyme_GPR_341
   Genes: unknown gene

1404. Enzyme_GPR_341_Import_Export
   Enzyme_GPR_341 =>
   Genes: unknown gene

1405. Enzyme GPR 342 Import Export
   => Enzyme_GPR_342
   Genes: unknown gene

1406. Enzyme GPR 343 Import Export
   => Enzyme_GPR_343
   Genes: unknown gene

1407. Enzyme_GPR_343_Import_Export
   Enzyme_GPR_343 =>
   Genes: unknown gene

1408. Enzyme GPR 344 Import Export
   => Enzyme_GPR_344
   Genes: unknown gene

1409. Enzyme GPR 345 Import Export
   => Enzyme_GPR_345
   Genes: unknown gene

1410. Enzyme GPR 346 Import Export
   => Enzyme_GPR_346
   Genes: unknown gene

1411. Enzyme_GPR_346_Import_Export
   Enzyme_GPR_346 =>
   Genes: unknown gene

1412. Enzyme GPR 347 Import Export
   => Enzyme_GPR_347
   Genes: unknown gene

1413. Enzyme_GPR_347_Import_Export
   Enzyme_GPR_347 =>
   Genes: unknown gene

1414. Enzyme GPR 348 Import Export
   => Enzyme_GPR_348
   Genes: unknown gene

1415. Enzyme_GPR_348_Import_Export
   Enzyme_GPR_348 =>
   Genes: unknown gene

1416. Enzyme GPR 349 Import Export
   => Enzyme_GPR_349
   Genes: unknown gene

1417. Enzyme_GPR_349_Import_Export
   Enzyme_GPR_349 =>
   Genes: unknown gene

1418. Enzyme GPR 350 Import Export
   => Enzyme_GPR_350
   Genes: unknown gene

1419. Enzyme GPR 351 Import Export
   => Enzyme_GPR_351
   Genes: unknown gene

1420. Enzyme_GPR_351_Import_Export
   Enzyme_GPR_351 =>
   Genes: unknown gene

1421. Enzyme GPR 352 Import Export
   => Enzyme_GPR_352
   Genes: unknown gene

1422. Enzyme GPR 353 Import Export
   => Enzyme_GPR_353
   Genes: unknown gene

1423. Enzyme GPR 354 Import Export
   => Enzyme_GPR_354
   Genes: unknown gene

1424. Enzyme_GPR_354_Import_Export
   Enzyme_GPR_354 =>
   Genes: unknown gene

1425. Enzyme GPR 355 Import Export
   => Enzyme_GPR_355
   Genes: unknown gene

1426. Enzyme_GPR_355_Import_Export
   Enzyme_GPR_355 =>
   Genes: unknown gene

1427. Enzyme GPR 356 Import Export
   => Enzyme_GPR_356
   Genes: unknown gene

1428. Enzyme_GPR_356_Import_Export
   Enzyme_GPR_356 =>
   Genes: unknown gene

1429. Enzyme GPR 357 Import Export
   => Enzyme_GPR_357
   Genes: unknown gene

1430. isochorismate:2-oxoglutarate:cyclodienyltransferase(decarboxylating,_k1
   2-Oxoglutarate + Isochorismate + H+ + Enzyme_GPR_357 => Enzyme_GPR_357_complex
   Genes: Empty_grRule_42

1431. isochorismate:2-oxoglutarate:cyclodienyltransferase(decarboxylating,_k1
   Enzyme_GPR_357_complex => 2-Oxoglutarate + Isochorismate + H+ + Enzyme_GPR_357
   Genes: Empty_grRule_42

1432. Enzyme_GPR_357_Import_Export
   Enzyme_GPR_357 =>
   Genes: unknown gene

1433. isochorismate:2-oxoglutarate:cyclodienyltransferase(decarboxylating,_k2
   Enzyme_GPR_357_complex => CO2 + 2-Succinyl-6-hydroxy-2,4-cyclohexadiene-1-carboxylate + Pyruvate + Enzyme_GPR_357
   Genes: Empty_grRule_42

1434. Enzyme GPR 358 Import Export
   => Enzyme_GPR_358
   Genes: unknown gene

1435. Enzyme_GPR_358_Import_Export
   Enzyme_GPR_358 =>
   Genes: unknown gene

1436. Enzyme GPR 359 Import Export
   => Enzyme_GPR_359
   Genes: unknown gene

1437. Enzyme_GPR_359_Import_Export
   Enzyme_GPR_359 =>
   Genes: unknown gene

1438. Enzyme GPR 360 Import Export
   => Enzyme_GPR_360
   Genes: unknown gene

1439. Enzyme GPR 361 Import Export
   => Enzyme_GPR_361
   Genes: unknown gene

1440. Enzyme GPR 362 Import Export
   => Enzyme_GPR_362
   Genes: unknown gene

1441. Enzyme GPR 363 Import Export
   => Enzyme_GPR_363
   Genes: unknown gene

1442. Enzyme_GPR_363_Import_Export
   Enzyme_GPR_363 =>
   Genes: unknown gene

1443. Enzyme GPR 364 Import Export
   => Enzyme_GPR_364
   Genes: unknown gene

1444. Enzyme_GPR_364_Import_Export
   Enzyme_GPR_364 =>
   Genes: unknown gene

1445. Enzyme GPR 365 Import Export
   => Enzyme_GPR_365
   Genes: unknown gene

1446. Enzyme_GPR_365_Import_Export
   Enzyme_GPR_365 =>
   Genes: unknown gene

1447. Enzyme GPR 366 Import Export
   => Enzyme_GPR_366
   Genes: unknown gene

1448. Enzyme_GPR_366_Import_Export
   Enzyme_GPR_366 =>
   Genes: unknown gene

1449. Enzyme GPR 367 Import Export
   => Enzyme_GPR_367
   Genes: unknown gene

1450. Enzyme_GPR_367_Import_Export
   Enzyme_GPR_367 =>
   Genes: unknown gene

1451. Enzyme GPR 368 Import Export
   => Enzyme_GPR_368
   Genes: unknown gene

1452. Enzyme_GPR_368_Import_Export
   Enzyme_GPR_368 =>
   Genes: unknown gene

1453. Enzyme GPR 369 Import Export
   => Enzyme_GPR_369
   Genes: unknown gene

1454. Enzyme_GPR_369_Import_Export
   Enzyme_GPR_369 =>
   Genes: unknown gene

1455. Enzyme GPR 370 Import Export
   => Enzyme_GPR_370
   Genes: unknown gene

1456. Enzyme GPR 371 Import Export
   => Enzyme_GPR_371
   Genes: unknown gene

1457. Enzyme GPR 372 Import Export
   => Enzyme_GPR_372
   Genes: unknown gene

1458. Enzyme_GPR_372_Import_Export
   Enzyme_GPR_372 =>
   Genes: unknown gene

1459. Enzyme GPR 373 Import Export
   => Enzyme_GPR_373
   Genes: unknown gene

1460. Enzyme GPR 374 Import Export
   => Enzyme_GPR_374
   Genes: unknown gene

1461. Enzyme_GPR_374_Import_Export
   Enzyme_GPR_374 =>
   Genes: unknown gene

1462. Enzyme GPR 375 Import Export
   => Enzyme_GPR_375
   Genes: unknown gene

1463. Enzyme_GPR_375_Import_Export
   Enzyme_GPR_375 =>
   Genes: unknown gene

1464. Enzyme GPR 376 Import Export
   => Enzyme_GPR_376
   Genes: unknown gene

1465. Enzyme GPR 377 Import Export
   => Enzyme_GPR_377
   Genes: unknown gene

1466. Enzyme_GPR_377_Import_Export
   Enzyme_GPR_377 =>
   Genes: unknown gene

1467. Enzyme GPR 378 Import Export
   => Enzyme_GPR_378
   Genes: unknown gene

1468. Enzyme GPR 379 Import Export
   => Enzyme_GPR_379
   Genes: unknown gene

1469. Enzyme_GPR_379_Import_Export
   Enzyme_GPR_379 =>
   Genes: unknown gene

1470. Enzyme GPR 380 Import Export
   => Enzyme_GPR_380
   Genes: unknown gene